Glycolysis / Gluconeogenesis in Blautia sp. 2789STDY5608796 & sp. 2789STDY5608848 (metagenomic species pangenome msp_1038)
Subsystem of Gut microbiome atlas model msp_1038, a genome-scale metabolic model of Blautia sp. 2789STDY5608796 & sp. 2789STDY5608848 (metagenomic species pangenome msp_1038). It holds 13 reactions.
The model file names no subsystems; reactions are grouped by the subsystem or pathway that their identifiers have in BiGG, VMH, KEGG or MetaCyc, so a group may be only a fragment of its pathway.

reaction | equation | compartment | EC | gene rule | PMID
pyruvate:thiamin diphosphate acetaldehydetransferase | Pyruvate + TPP + H+ → CO2 + 2-Hydroxyethyl-ThPP | cytosol | 1.2.4.1, 2.2.1.6, 4.1.1.1 | - | -
2-Phospho-D-glycerate hydro-lyase | 2-Phospho-D-glycerate ⇌ H2O + Phosphoenolpyruvate | cytosol | 4.2.1.11 | - | -
Ethanol:NAD+ oxidoreductase | NAD + Ethanol ⇌ NADH + H+ + Acetaldehyde | cytosol | 1.1.1.1, 1.1.1.71 | - | -
Acetaldehyde:NAD+ oxidoreductase | H2O + NAD + Acetaldehyde → NADH + Acetate + 2 H+ | cytosol | 1.2.1.3, 1.2.1.5 | - | -
alpha-D-Glucose 1-phosphate 1,6-phosphomutase | Glucose-1-phosphate ⇌ D-glucose-6-phosphate | cytosol | 5.4.2.2, 5.4.2.5 | - | -
D-Glyceraldehyde-3-phosphate ketol-isomerase | Glyceraldehyde3-phosphate ⇌ Glycerone-phosphate | cytosol | 5.3.1.1 | - | -
D-Glyceraldehyde-3-phosphate:NAD+ oxidoreductase(phosphorylating) | NAD + Phosphate + Glyceraldehyde3-phosphate ⇌ NADH + 1,3-Bisphospho-D-glycerate | cytosol | 1.2.1.12, 1.2.1.13, 1.2.1.59 | - | -
2-Phospho-D-glycerate 2,3-phosphomutase | 2-Phospho-D-glycerate ⇌ 3-Phosphoglycerate | cytosol | 5.4.2.1, 5.4.2.4 | - | -
alpha-D-Glucose 1-epimerase | D-Glucose ⇌ beta-D-Glucose | cytosol | 5.1.3.3 | - | -
ATP:D-glucose 6-phosphotransferase | ATP + beta-D-Glucose → ADP + beta-D-Glucose 6-phosphate | cytosol | 2.7.1.1, 2.7.1.2 | - | -
Arbutin 6-phosphate glucohydrolase | H2O + Arbutin-6P → Quinol + beta-D-Glucose 6-phosphate | cytosol | 3.2.1.86 | - | -
Salicin 6-phosphate glucohydrolase | H2O + Salicin-6P → beta-D-Glucose 6-phosphate + Saligenin | cytosol | 3.2.1.86 | - | -
pyruvate:ferredoxin 2-oxidoreductase (CoA-acetylating) | CoA + Pyruvate + 2 Oxidizedferredoxin → CO2 + Acetyl-CoA + 2 H+ + 2 Reducedferredoxin | cytosol | 1.2.7.1 | - | -